Streptomycin biosynthesis in Lactiplantibacillus plantarum WCFS1
Subsystem of model_Lplantarum (BioSystemsUM/merlinv4_paper), a genome-scale metabolic model of Lactiplantibacillus plantarum WCFS1. It holds 7 reactions and 7 genes.

1. ATP + D-Glucose <=> ADP + D-Glucose 6-phosphate, EC 2.7.1.2, 2.7.1.1
   ATP + D-Glucose ⇌ D-Glucose 6-phosphate + ADP  (inside)
   Genes: lp_1573

2. D-Glucose 1-phosphate <=> D-Glucose 6-phosphate, EC 5.4.2.5, 5.4.2.2
   D-Glucose 1-phosphate ⇌ D-Glucose 6-phosphate  (inside)
   Genes: lp_0764

3. 1D-myo-Inositol 3-phosphate + H2O <=> myo-Inositol + Orthophosphate, EC 3.1.3.25
   H2O + 1D-myo-Inositol 3-phosphate ⇌ myo-Inositol + Orthophosphate  (inside)
   Genes: lp_2147

4. myo-Inositol + NAD+ <=> 2,4,6/3,5-Pentahydroxycyclohexanone + NADH + H+, EC 1.1.1.18
   myo-Inositol + NAD+ ⇌ H+ + 2,4,6/3,5-Pentahydroxycyclohexanone + NADH  (inside)
   Genes: lp_3606

5. dTTP + D-Glucose 1-phosphate <=> Diphosphate + dTDP-glucose, EC 2.7.7.24
   D-Glucose 1-phosphate + dTTP ⇌ Diphosphate + dTDP-glucose  (inside)
   Genes: lp_1186

6. dTDP-glucose <=> dTDP-4-oxo-6-deoxy-D-glucose + H2O, EC 4.2.1.46
   dTDP-glucose ⇌ H2O + dTDP-4-oxo-6-deoxy-D-glucose  (inside)
   Genes: lp_1189

7. dTDP-4-oxo-6-deoxy-D-glucose <=> dTDP-4-dehydro-beta-L-rhamnose, EC 5.1.3.13
   dTDP-4-oxo-6-deoxy-D-glucose ⇌ dTDP-4-dehydro-beta-L-rhamnose  (inside)
   Genes: lp_1188